Pathway: Metabolic pathways - Bacillus rugosus (part 1 of 8)
KEGG pathway bry01100
Organism: Bacillus rugosus (Prokaryotes > Bacteria > Bacilli > Bacillus)
The steps and any description are KEGG's general ones. This genome's genes are matched to them by orthology.
Class: Pathway map

Fatty acid biosynthesis, elongation (module M00083, complete in this genome):
Step 1: Acetyl-[acyl-carrier protein] + Malonyl-[acyl-carrier protein] <=> Acetoacetyl-[acp]. Acetyl-[acyl-carrier protein] + Malonyl-[acyl-carrier protein] <=> Acetoacetyl-[acp] + CO2 + Acyl-carrier protein (R04355, EC 2.3.1.179). Catalysed by 3-oxoacyl-[acyl-carrier-protein] synthase II: M0696_03860, M0696_03865, fabF (M0696_06250).
Step 2: Acetoacetyl-[acp] <=> (3R)-3-Hydroxybutanoyl-[acyl-carrier protein]. (3R)-3-Hydroxybutanoyl-[acyl-carrier protein] + NADP+ <=> Acetoacetyl-[acp] + NADPH + H+ (R04533, EC 1.1.1.100). Catalysed by 3-oxoacyl-[acyl-carrier protein] reductase: M0696_03175, M0696_03870, fabG (M0696_08635), M0696_09115, M0696_14680, M0696_16580, M0696_16945.
Step 3: (3R)-3-Hydroxybutanoyl-[acyl-carrier protein] <=> But-2-enoyl-[acyl-carrier protein]. (3R)-3-Hydroxybutanoyl-[acyl-carrier protein] <=> But-2-enoyl-[acyl-carrier protein] + H2O (R04428, EC 4.2.1.59). Catalysed by 3-hydroxyacyl-[acyl-carrier-protein] dehydratase: fabZ (M0696_03855), fabZ (M0696_18465).
Step 4: But-2-enoyl-[acyl-carrier protein] <=> Butyryl-[acp]. Butyryl-[acp] + NAD+ <=> But-2-enoyl-[acyl-carrier protein] + NADH + H+ (R04429, EC 1.3.1.9). Catalysed by enoyl-[acyl-carrier protein] reductase I: fabI (M0696_06455). Alternatively: Butyryl-[acp] + NADP+ <=> But-2-enoyl-[acyl-carrier protein] + NADPH + H+ (R04430, EC 1.3.1.10, 1.3.1.104). Catalysed by enoyl-[acyl-carrier protein] reductase I: fabI; enoyl-[acyl-carrier protein] reductase III: fabL (M0696_04835).
Step 5: Butyryl-[acp] + Malonyl-[acyl-carrier protein] <=> 3-Oxohexanoyl-[acp]. Butyryl-[acp] + Malonyl-[acyl-carrier protein] <=> 3-Oxohexanoyl-[acp] + CO2 + Acyl-carrier protein (R04952, EC 2.3.1.179). Catalysed by 3-oxoacyl-[acyl-carrier-protein] synthase II: M0696_03860, M0696_03865, fabF.
Step 6: 3-Oxohexanoyl-[acp] <=> (3R)-3-Hydroxyhexanoyl-[acyl-carrier protein]. (3R)-3-Hydroxyhexanoyl-[acyl-carrier protein] + NADP+ <=> 3-Oxohexanoyl-[acp] + NADPH + H+ (R04953, EC 1.1.1.100). Catalysed by 3-oxoacyl-[acyl-carrier protein] reductase: M0696_03175, M0696_03870, fabG, M0696_09115, M0696_14680, M0696_16580, M0696_16945.
Step 7: (3R)-3-Hydroxyhexanoyl-[acyl-carrier protein] <=> trans-Hex-2-enoyl-[acp]. (3R)-3-Hydroxyhexanoyl-[acyl-carrier protein] <=> trans-Hex-2-enoyl-[acp] + H2O (R04954, EC 4.2.1.59). Catalysed by 3-hydroxyacyl-[acyl-carrier-protein] dehydratase: fabZ.
Step 8: trans-Hex-2-enoyl-[acp] <=> Hexanoyl-[acp]. Hexanoyl-[acp] + NAD+ <=> trans-Hex-2-enoyl-[acp] + NADH + H+ (R04955, EC 1.3.1.9). Catalysed by enoyl-[acyl-carrier protein] reductase I: fabI. Alternatively: Hexanoyl-[acp] + NADP+ <=> trans-Hex-2-enoyl-[acp] + NADPH + H+ (R04956, EC 1.3.1.10, 1.3.1.104). Catalysed by enoyl-[acyl-carrier protein] reductase I: fabI; enoyl-[acyl-carrier protein] reductase III: fabL.
Step 9: Hexanoyl-[acp] + Malonyl-[acyl-carrier protein] <=> 3-Oxooctanoyl-[acp]. Hexanoyl-[acp] + Malonyl-[acyl-carrier protein] <=> 3-Oxooctanoyl-[acp] + CO2 + Acyl-carrier protein (R04957, EC 2.3.1.179). Catalysed by 3-oxoacyl-[acyl-carrier-protein] synthase II: M0696_03860, M0696_03865, fabF.
Step 10: 3-Oxooctanoyl-[acp] <=> (3R)-3-Hydroxyoctanoyl-[acyl-carrier protein]. (3R)-3-Hydroxyoctanoyl-[acyl-carrier protein] + NADP+ <=> 3-Oxooctanoyl-[acp] + NADPH + H+ (R04536, EC 1.1.1.100). Catalysed by 3-oxoacyl-[acyl-carrier protein] reductase: M0696_03175, M0696_03870, fabG, M0696_09115, M0696_14680, M0696_16580, M0696_16945.
Step 11: (3R)-3-Hydroxyoctanoyl-[acyl-carrier protein] <=> trans-Oct-2-enoyl-[acp]. (3R)-3-Hydroxyoctanoyl-[acyl-carrier protein] <=> trans-Oct-2-enoyl-[acp] + H2O (R04537, EC 4.2.1.59). Catalysed by 3-hydroxyacyl-[acyl-carrier-protein] dehydratase: fabZ.
Step 12: trans-Oct-2-enoyl-[acp] <=> Octanoyl-[acp]. Octanoyl-[acp] + NAD+ <=> trans-Oct-2-enoyl-[acp] + NADH + H+ (R04958, EC 1.3.1.9). Catalysed by enoyl-[acyl-carrier protein] reductase I: fabI. Alternatively: Octanoyl-[acp] + NADP+ <=> trans-Oct-2-enoyl-[acp] + NADPH + H+ (R04959, EC 1.3.1.10, 1.3.1.104). Catalysed by enoyl-[acyl-carrier protein] reductase I: fabI; enoyl-[acyl-carrier protein] reductase III: fabL.
Step 13: Octanoyl-[acp] + Malonyl-[acyl-carrier protein] <=> 3-Oxodecanoyl-[acp]. Octanoyl-[acp] + Malonyl-[acyl-carrier protein] <=> 3-Oxodecanoyl-[acp] + CO2 + Acyl-carrier protein (R04960, EC 2.3.1.179). Catalysed by 3-oxoacyl-[acyl-carrier-protein] synthase II: M0696_03860, M0696_03865, fabF.
Step 14: 3-Oxodecanoyl-[acp] <=> (3R)-3-Hydroxydecanoyl-[acyl-carrier protein]. (3R)-3-Hydroxydecanoyl-[acyl-carrier protein] + NADP+ <=> 3-Oxodecanoyl-[acp] + NADPH (R04534, EC 1.1.1.100). Catalysed by 3-oxoacyl-[acyl-carrier protein] reductase: M0696_03175, M0696_03870, fabG, M0696_09115, M0696_14680, M0696_16580, M0696_16945.
Step 15: (3R)-3-Hydroxydecanoyl-[acyl-carrier protein] <=> trans-Dec-2-enoyl-[acp]. (3R)-3-Hydroxydecanoyl-[acyl-carrier protein] <=> trans-Dec-2-enoyl-[acp] + H2O (R04535, EC 4.2.1.59). Catalysed by 3-hydroxyacyl-[acyl-carrier-protein] dehydratase: fabZ.
Step 16: trans-Dec-2-enoyl-[acp] <=> Decanoyl-[acp]. Decanoyl-[acp] + NAD+ <=> trans-Dec-2-enoyl-[acp] + NADH + H+ (R04961, EC 1.3.1.9). Catalysed by enoyl-[acyl-carrier protein] reductase I: fabI. Alternatively: Decanoyl-[acp] + NADP+ <=> trans-Dec-2-enoyl-[acp] + NADPH + H+ (R04962, EC 1.3.1.10, 1.3.1.104). Catalysed by enoyl-[acyl-carrier protein] reductase I: fabI; enoyl-[acyl-carrier protein] reductase III: fabL.
Step 17: Decanoyl-[acp] + Malonyl-[acyl-carrier protein] <=> 3-Oxododecanoyl-[acp]. Decanoyl-[acp] + Malonyl-[acyl-carrier protein] <=> 3-Oxododecanoyl-[acp] + CO2 + Acyl-carrier protein (R04963, EC 2.3.1.179). Catalysed by 3-oxoacyl-[acyl-carrier-protein] synthase II: M0696_03860, M0696_03865, fabF.
Step 18: 3-Oxododecanoyl-[acp] <=> (3R)-3-Hydroxydodecanoyl-[acyl-carrier protein]. (3R)-3-Hydroxydodecanoyl-[acyl-carrier protein] + NADP+ <=> 3-Oxododecanoyl-[acp] + NADPH + H+ (R04964, EC 1.1.1.100). Catalysed by 3-oxoacyl-[acyl-carrier protein] reductase: M0696_03175, M0696_03870, fabG, M0696_09115, M0696_14680, M0696_16580, M0696_16945.
Step 19: (3R)-3-Hydroxydodecanoyl-[acyl-carrier protein] <=> trans-Dodec-2-enoyl-[acp]. (3R)-3-Hydroxydodecanoyl-[acyl-carrier protein] <=> trans-Dodec-2-enoyl-[acp] + H2O (R04965, EC 4.2.1.59). Catalysed by 3-hydroxyacyl-[acyl-carrier-protein] dehydratase: fabZ.
Step 20: trans-Dodec-2-enoyl-[acp] <=> Dodecanoyl-[acyl-carrier protein]. Dodecanoyl-[acyl-carrier protein] + NAD+ <=> trans-Dodec-2-enoyl-[acp] + NADH + H+ (R04724, EC 1.3.1.9). Catalysed by enoyl-[acyl-carrier protein] reductase I: fabI. Alternatively: Dodecanoyl-[acyl-carrier protein] + NADP+ <=> trans-Dodec-2-enoyl-[acp] + NADPH + H+ (R04725, EC 1.3.1.10, 1.3.1.104). Catalysed by enoyl-[acyl-carrier protein] reductase I: fabI; enoyl-[acyl-carrier protein] reductase III: fabL.
Step 21: Dodecanoyl-[acyl-carrier protein] + Malonyl-[acyl-carrier protein] <=> 3-Oxotetradecanoyl-[acp]. Dodecanoyl-[acyl-carrier protein] + Malonyl-[acyl-carrier protein] <=> 3-Oxotetradecanoyl-[acp] + CO2 + Acyl-carrier protein (R04726, EC 2.3.1.179). Catalysed by 3-oxoacyl-[acyl-carrier-protein] synthase II: M0696_03860, M0696_03865, fabF.
Step 22: 3-Oxotetradecanoyl-[acp] <=> (3R)-3-Hydroxytetradecanoyl-[acyl-carrier protein]. (3R)-3-Hydroxytetradecanoyl-[acyl-carrier protein] + NADP+ <=> 3-Oxotetradecanoyl-[acp] + NADPH + H+ (R04566, EC 1.1.1.100). Catalysed by 3-oxoacyl-[acyl-carrier protein] reductase: M0696_03175, M0696_03870, fabG, M0696_09115, M0696_14680, M0696_16580, M0696_16945.
Step 23: (3R)-3-Hydroxytetradecanoyl-[acyl-carrier protein] <=> trans-Tetradec-2-enoyl-[acp]. (3R)-3-Hydroxytetradecanoyl-[acyl-carrier protein] <=> trans-Tetradec-2-enoyl-[acp] + H2O (R04568, EC 4.2.1.59). Catalysed by 3-hydroxyacyl-[acyl-carrier-protein] dehydratase: fabZ.
Step 24: trans-Tetradec-2-enoyl-[acp] <=> Tetradecanoyl-[acp]. Tetradecanoyl-[acp] + NAD+ <=> trans-Tetradec-2-enoyl-[acp] + NADH + H+ (R04966, EC 1.3.1.9). Catalysed by enoyl-[acyl-carrier protein] reductase I: fabI. Alternatively: Tetradecanoyl-[acp] + NADP+ <=> trans-Tetradec-2-enoyl-[acp] + NADPH + H+ (R04967, EC 1.3.1.10, 1.3.1.104). Catalysed by enoyl-[acyl-carrier protein] reductase I: fabI; enoyl-[acyl-carrier protein] reductase III: fabL.
Step 25: Tetradecanoyl-[acp] + Malonyl-[acyl-carrier protein] <=> 3-Oxohexadecanoyl-[acp]. Tetradecanoyl-[acp] + Malonyl-[acyl-carrier protein] <=> 3-Oxohexadecanoyl-[acp] + CO2 + Acyl-carrier protein (R04968, EC 2.3.1.179). Catalysed by 3-oxoacyl-[acyl-carrier-protein] synthase II: M0696_03860, M0696_03865, fabF.
Step 26: 3-Oxohexadecanoyl-[acp] <=> (3R)-3-Hydroxypalmitoyl-[acyl-carrier protein]. (3R)-3-Hydroxypalmitoyl-[acyl-carrier protein] + NADP+ <=> 3-Oxohexadecanoyl-[acp] + NADPH + H+ (R04543, EC 1.1.1.100). Catalysed by 3-oxoacyl-[acyl-carrier protein] reductase: M0696_03175, M0696_03870, fabG, M0696_09115, M0696_14680, M0696_16580, M0696_16945.
Step 27: (3R)-3-Hydroxypalmitoyl-[acyl-carrier protein] <=> trans-Hexadec-2-enoyl-[acp]. (3R)-3-Hydroxypalmitoyl-[acyl-carrier protein] <=> trans-Hexadec-2-enoyl-[acp] + H2O (R04544, EC 4.2.1.59). Catalysed by 3-hydroxyacyl-[acyl-carrier-protein] dehydratase: fabZ.
Step 28: trans-Hexadec-2-enoyl-[acp] <=> Hexadecanoyl-[acp]. Hexadecanoyl-[acp] + NAD+ <=> trans-Hexadec-2-enoyl-[acp] + NADH + H+ (R04969, EC 1.3.1.9). Catalysed by enoyl-[acyl-carrier protein] reductase I: fabI. Alternatively: Hexadecanoyl-[acp] + NADP+ <=> trans-Hexadec-2-enoyl-[acp] + NADPH + H+ (R04970, EC 1.3.1.10, 1.3.1.104). Catalysed by enoyl-[acyl-carrier protein] reductase I: fabI; enoyl-[acyl-carrier protein] reductase III: fabL.

Tetrahydrofolate biosynthesis, GTP => THF (module M00126, complete in this genome):
Step 1: GTP <=> Formamidopyrimidine nucleoside triphosphate. GTP + H2O <=> Formamidopyrimidine nucleoside triphosphate (R00428, EC 3.5.4.16). Catalysed by GTP cyclohydrolase IA: folE (M0696_11250); GTP cyclohydrolase IB: folE2 (M0696_01915).
Step 2: Formamidopyrimidine nucleoside triphosphate <=> 2,5-Diaminopyrimidine nucleoside triphosphate. Formamidopyrimidine nucleoside triphosphate + H2O <=> 2,5-Diaminopyrimidine nucleoside triphosphate + Formate (R05046, EC 3.5.4.16). Catalysed by GTP cyclohydrolase IA: folE; GTP cyclohydrolase IB: folE2.
Step 3: 2,5-Diaminopyrimidine nucleoside triphosphate <=> 2,5-Diamino-6-(5'-triphosphoryl-3',4'-trihydroxy-2'-oxopentyl)-amino-4-oxopyrimidine (R05048, EC 3.5.4.16). Catalysed by GTP cyclohydrolase IA: folE; GTP cyclohydrolase IB: folE2.
Step 4: 2,5-Diamino-6-(5'-triphosphoryl-3',4'-trihydroxy-2'-oxopentyl)-amino-4-oxopyrimidine <=> 7,8-Dihydroneopterin 3'-triphosphate. 7,8-Dihydroneopterin 3'-triphosphate + H2O <=> 2,5-Diamino-6-(5'-triphosphoryl-3',4'-trihydroxy-2'-oxopentyl)-amino-4-oxopyrimidine (R04639, EC 3.5.4.16). Catalysed by GTP cyclohydrolase IA: folE; GTP cyclohydrolase IB: folE2.
Step 5: 7,8-Dihydroneopterin 3'-triphosphate <=> Dihydroneopterin phosphate. Reaction R04638. No gene is listed for this step.
Step 6: Dihydroneopterin phosphate <=> 7,8-Dihydroneopterin. Reaction R04621. No gene is listed for this step.
* Alternative to steps 5-6: 7,8-Dihydroneopterin 3'-triphosphate <=> 7,8-Dihydroneopterin. 7,8-Dihydroneopterin 3'-triphosphate + 3 H2O <=> 7,8-Dihydroneopterin + 3 Orthophosphate (R04620, EC 3.1.3.1). Catalysed by alkaline phosphatase: phoB (M0696_03220), M0696_03790, phoA (M0696_05315); alkaline phosphatase D: phoD (M0696_01545).
Step 7: 7,8-Dihydroneopterin <=> 6-(Hydroxymethyl)-7,8-dihydropterin. 7,8-Dihydroneopterin <=> Glycolaldehyde + 6-(Hydroxymethyl)-7,8-dihydropterin (R03504, EC 4.1.2.25). Catalysed by 7,8-dihydroneopterin aldolase/epimerase/oxygenase: folB (M0696_00460).
Step 8: 6-(Hydroxymethyl)-7,8-dihydropterin <=> 6-Hydroxymethyl-7,8-dihydropterin diphosphate. ATP + 6-(Hydroxymethyl)-7,8-dihydropterin <=> AMP + 6-Hydroxymethyl-7,8-dihydropterin diphosphate (R03503, EC 2.7.6.3). Catalysed by 2-amino-4-hydroxy-6-hydroxymethyldihydropteridine diphosphokinase: folK (M0696_00465).
Step 9: From the product of step 7: 6-(Hydroxymethyl)-7,8-dihydropterin <=> Dihydropteroate. 6-(Hydroxymethyl)-7,8-dihydropterin + 4-Aminobenzoate <=> Dihydropteroate + H2O (R03066, EC 2.5.1.15). Catalysed by dihydropteroate synthase: folP (M0696_00455).
Step 10: From the product of step 8: 6-Hydroxymethyl-7,8-dihydropterin diphosphate <=> Dihydropteroate. 6-Hydroxymethyl-7,8-dihydropterin diphosphate + 4-Aminobenzoate <=> Diphosphate + Dihydropteroate (R03067, EC 2.5.1.15). Catalysed by dihydropteroate synthase: folP.
Step 11: Dihydropteroate <=> Dihydrofolate. ATP + Dihydropteroate + L-Glutamate <=> ADP + Orthophosphate + Dihydrofolate (R02237, EC 6.3.2.12, 6.3.2.17). Catalysed by dihydrofolate synthase / folylpolyglutamate synthase: M0696_14025.
Step 12: Dihydrofolate <=> Tetrahydrofolate. Tetrahydrofolate + NAD+ <=> Dihydrofolate + NADH + H+ (R00936, EC 1.5.1.3). Catalysed by dihydrofolate reductase: dfrA (M0696_10735). Alternatively: Tetrahydrofolate + NADP+ <=> Dihydrofolate + NADPH + H+ (R00939, EC 1.5.1.3). Catalysed by dihydrofolate reductase: dfrA.

De novo purine biosynthesis, PRPP + glutamine => IMP (module M00048, complete in this genome):
Step 1: 5-Phospho-alpha-D-ribose 1-diphosphate + L-Glutamine <=> 5-Phosphoribosylamine. 5-Phosphoribosylamine + Diphosphate + L-Glutamate <=> L-Glutamine + 5-Phospho-alpha-D-ribose 1-diphosphate + H2O (R01072, EC 2.4.2.14). Catalysed by amidophosphoribosyltransferase: purF (M0696_03635).
Step 2: 5-Phosphoribosylamine <=> 5'-Phosphoribosylglycinamide. ATP + 5-Phosphoribosylamine + Glycine <=> ADP + Orthophosphate + 5'-Phosphoribosylglycinamide (R04144, EC 6.3.4.13). Catalysed by phosphoribosylamine---glycine ligase: purD (M0696_03655).
Step 3: 5'-Phosphoribosylglycinamide <=> 5'-Phosphoribosyl-N-formylglycinamide. 10-Formyltetrahydrofolate + 5'-Phosphoribosylglycinamide <=> Tetrahydrofolate + 5'-Phosphoribosyl-N-formylglycinamide (R04325, EC 2.1.2.2). Catalysed by phosphoribosylglycinamide formyltransferase 1: purN (M0696_03645). Alternatively: Formate + ATP + 5'-Phosphoribosylglycinamide <=> ADP + Orthophosphate + 5'-Phosphoribosyl-N-formylglycinamide (R06974, EC 6.3.1.21). Catalysed by phosphoribosylglycinamide formyltransferase 2: purT (M0696_01340).
Step 4: 5'-Phosphoribosyl-N-formylglycinamide <=> 2-(Formamido)-N1-(5'-phosphoribosyl)acetamidine. ATP + 5'-Phosphoribosyl-N-formylglycinamide + L-Glutamine + H2O <=> ADP + Orthophosphate + 2-(Formamido)-N1-(5'-phosphoribosyl)acetamidine + L-Glutamate (R04463, EC 6.3.5.3). Catalysed by phosphoribosylformylglycinamidine synthase subunit PurS: purS (M0696_03620); phosphoribosylformylglycinamidine synthase subunit PurQ / glutaminase: purQ (M0696_03625); phosphoribosylformylglycinamidine synthase subunit PurL: purL (M0696_03630).
Step 5: 2-(Formamido)-N1-(5'-phosphoribosyl)acetamidine <=> Aminoimidazole ribotide. ATP + 2-(Formamido)-N1-(5'-phosphoribosyl)acetamidine <=> ADP + Orthophosphate + Aminoimidazole ribotide (R04208, EC 6.3.3.1). Catalysed by phosphoribosylformylglycinamidine cyclo-ligase: purM (M0696_03640).
Step 6: Aminoimidazole ribotide <=> 5-Carboxyamino-1-(5-phospho-D-ribosyl)imidazole. ATP + Aminoimidazole ribotide + HCO3- <=> ADP + Orthophosphate + 5-Carboxyamino-1-(5-phospho-D-ribosyl)imidazole (R07404, EC 6.3.4.18). Catalysed by 5-(carboxyamino)imidazole ribonucleotide synthase: purK (M0696_03605).
Step 7: 5-Carboxyamino-1-(5-phospho-D-ribosyl)imidazole <=> 1-(5-Phospho-D-ribosyl)-5-amino-4-imidazolecarboxylate (R07405, EC 5.4.99.18). Catalysed by 5-(carboxyamino)imidazole ribonucleotide mutase: purE (M0696_03600).
Step 8: 1-(5-Phospho-D-ribosyl)-5-amino-4-imidazolecarboxylate <=> 1-(5'-Phosphoribosyl)-5-amino-4-(N-succinocarboxamide)-imidazole. ATP + 1-(5-Phospho-D-ribosyl)-5-amino-4-imidazolecarboxylate + L-Aspartate <=> ADP + Orthophosphate + 1-(5'-Phosphoribosyl)-5-amino-4-(N-succinocarboxamide)-imidazole (R04591, EC 6.3.2.6). Catalysed by phosphoribosylaminoimidazole-succinocarboxamide synthase: M0696_03615.
Step 9: 1-(5'-Phosphoribosyl)-5-amino-4-(N-succinocarboxamide)-imidazole <=> 1-(5'-Phosphoribosyl)-5-amino-4-imidazolecarboxamide. 1-(5'-Phosphoribosyl)-5-amino-4-(N-succinocarboxamide)-imidazole <=> Fumarate + 1-(5'-Phosphoribosyl)-5-amino-4-imidazolecarboxamide (R04559, EC 4.3.2.2). Catalysed by adenylosuccinate lyase: purB (M0696_03610).
Step 10: 1-(5'-Phosphoribosyl)-5-amino-4-imidazolecarboxamide <=> 1-(5'-Phosphoribosyl)-5-formamido-4-imidazolecarboxamide. 10-Formyltetrahydrofolate + 1-(5'-Phosphoribosyl)-5-amino-4-imidazolecarboxamide <=> Tetrahydrofolate + 1-(5'-Phosphoribosyl)-5-formamido-4-imidazolecarboxamide (R04560, EC 2.1.2.3). Catalysed by phosphoribosylaminoimidazolecarboxamide formyltransferase / IMP cyclohydrolase: purH (M0696_03650).
Step 11: 1-(5'-Phosphoribosyl)-5-formamido-4-imidazolecarboxamide <=> IMP. IMP + H2O <=> 1-(5'-Phosphoribosyl)-5-formamido-4-imidazolecarboxamide (R01127, EC 3.5.4.10). Catalysed by phosphoribosylaminoimidazolecarboxamide formyltransferase / IMP cyclohydrolase: purH.

Methionine salvage pathway (module M00034, complete in this genome):
Step 1: L-Methionine <=> S-Adenosyl-L-methionine. Orthophosphate + Diphosphate + S-Adenosyl-L-methionine <=> ATP + L-Methionine + H2O (R00177, EC 2.5.1.6). Catalysed by S-adenosylmethionine synthetase: metK (M0696_15240).
Step 2: S-Adenosyl-L-methionine <=> S-Adenosylmethioninamine. S-Adenosyl-L-methionine + H+ <=> S-Adenosylmethioninamine + CO2 (R00178, EC 4.1.1.50). Catalysed by S-adenosylmethionine decarboxylase: speD (M0696_14530).
Step 3: S-Adenosylmethioninamine <=> 5'-Methylthioadenosine. S-Adenosylmethioninamine + Putrescine <=> 5'-Methylthioadenosine + Spermidine (R01920, EC 2.5.1.16). Catalysed by spermidine synthase: speE (M0696_19065).
Step 4: 5'-Methylthioadenosine <=> 5-Methylthio-D-ribose. 5'-Methylthioadenosine + H2O <=> Adenine + 5-Methylthio-D-ribose (R01401, EC 3.2.2.9). Catalysed by adenosylhomocysteine nucleosidase: M0696_03010, mtnN (M0696_13620).
Step 5: 5-Methylthio-D-ribose <=> S-Methyl-5-thio-D-ribose 1-phosphate. ATP + 5-Methylthio-D-ribose <=> ADP + S-Methyl-5-thio-D-ribose 1-phosphate (R04143, EC 2.7.1.100). Catalysed by 5-methylthioribose kinase: mtnK (M0696_07420).
* Alternative to steps 4-5: 5'-Methylthioadenosine <=> S-Methyl-5-thio-D-ribose 1-phosphate. 5'-Methylthioadenosine + Orthophosphate <=> Adenine + S-Methyl-5-thio-D-ribose 1-phosphate (R01402, EC 2.4.2.28). Catalysed by purine-nucleoside/S-methyl-5'-thioadenosine phosphorylase / adenosine deaminase: pgeF (M0696_08365).
Step 6: S-Methyl-5-thio-D-ribose 1-phosphate <=> S-Methyl-5-thio-D-ribulose 1-phosphate (R04420, EC 5.3.1.23). Catalysed by methylthioribose-1-phosphate isomerase: mtnA (M0696_07415).
Step 7: S-Methyl-5-thio-D-ribulose 1-phosphate <=> 2,3-Diketo-5-methylthiopentyl-1-phosphate. S-Methyl-5-thio-D-ribulose 1-phosphate <=> 2,3-Diketo-5-methylthiopentyl-1-phosphate + H2O (R07392, EC 4.2.1.109). Catalysed by methylthioribulose-1-phosphate dehydratase: M0696_07445.
Step 8: 2,3-Diketo-5-methylthiopentyl-1-phosphate <=> 2-Hydroxy-3-keto-5-methylthiopentenyl-1-phosphate (R07393, EC 5.3.2.5). Catalysed by 2,3-diketo-5-methylthiopentyl-1-phosphate enolase: mtnW (M0696_07435).
Step 9: 2-Hydroxy-3-keto-5-methylthiopentenyl-1-phosphate <=> 1,2-Dihydroxy-5-(methylthio)pent-1-en-3-one. 2-Hydroxy-3-keto-5-methylthiopentenyl-1-phosphate + H2O <=> 1,2-Dihydroxy-5-(methylthio)pent-1-en-3-one + Orthophosphate (R07394, EC 3.1.3.87). Catalysed by 2-hydroxy-3-keto-5-methylthiopentenyl-1-phosphate phosphatase: mtnX (M0696_07440).
Step 10: 1,2-Dihydroxy-5-(methylthio)pent-1-en-3-one <=> 4-Methylthio-2-oxobutanoic acid. 1,2-Dihydroxy-5-(methylthio)pent-1-en-3-one + Oxygen <=> 4-Methylthio-2-oxobutanoic acid + Formate (R07364, EC 1.13.11.54). Catalysed by 1,2-dihydroxy-3-keto-5-methylthiopentene dioxygenase: mtnD (M0696_07450).
Step 11: 4-Methylthio-2-oxobutanoic acid => L-Methionine. 4-Methylthio-2-oxobutanoic acid + L-Glutamate <=> L-Methionine + 2-Oxoglutarate (R07396, EC 2.6.1.57). Catalysed by aromatic-amino-acid transaminase: M0696_20755. Alternatively: L-Glutamine + 4-Methylthio-2-oxobutanoic acid <=> 2-Oxoglutaramate + L-Methionine (R12507, EC 2.6.1.117). Catalysed by L-glutamine---4-(methylsulfanyl)-2-oxobutanoate aminotransferase: mtnE (M0696_07430).

Pentose phosphate pathway (Pentose phosphate cycle) (module M00004, complete in this genome):
Step 1: beta-D-Glucose 6-phosphate <=> D-Glucono-1,5-lactone 6-phosphate. beta-D-Glucose 6-phosphate + NADP+ <=> D-Glucono-1,5-lactone 6-phosphate + NADPH + H+ (R02736, EC 1.1.1.363, 1.1.1.49). Catalysed by glucose-6-phosphate 1-dehydrogenase: zwf (M0696_11820). Alternatively: beta-D-Glucose 6-phosphate + NAD+ <=> D-Glucono-1,5-lactone 6-phosphate + NADH + H+ (R10907, EC 1.1.1.363). Catalysed by glucose-6-phosphate 1-dehydrogenase: zwf.
Step 2: D-Glucono-1,5-lactone 6-phosphate <=> 6-Phospho-D-gluconate. D-Glucono-1,5-lactone 6-phosphate + H2O <=> 6-Phospho-D-gluconate (R02035, EC 3.1.1.31). Catalysed by 6-phosphogluconolactonase: pgl (M0696_07125).
Step 3: 6-Phospho-D-gluconate <=> D-Ribulose 5-phosphate. 6-Phospho-D-gluconate + NADP+ <=> D-Ribulose 5-phosphate + CO2 + NADPH + H+ (R01528, EC 1.1.1.44). Catalysed by 6-phosphogluconate dehydrogenase: gndA (M0696_11825), gnd (M0696_12785), gnd (M0696_20405). Alternatively: 6-Phospho-D-gluconate + NAD+ <=> D-Ribulose 5-phosphate + CO2 + NADH + H+ (R10221, EC 1.1.1.343). Catalysed by 6-phosphogluconate dehydrogenase: gndA, gnd.
Step 4: D-Ribulose 5-phosphate <=> D-Xylulose 5-phosphate (R01529, EC 5.1.3.1). Catalysed by ribulose-phosphate 3-epimerase: rpe (M0696_08575).
Step 5: From the product of step 3: D-Ribulose 5-phosphate <=> D-Ribose 5-phosphate. D-Ribose 5-phosphate <=> D-Ribulose 5-phosphate (R01056, EC 5.3.1.6). Catalysed by ribose 5-phosphate isomerase B: rpiB (M0696_18770).
Step 6: D-Ribose 5-phosphate + D-Xylulose 5-phosphate <=> Sedoheptulose 7-phosphate + D-Glyceraldehyde 3-phosphate. Sedoheptulose 7-phosphate + D-Glyceraldehyde 3-phosphate <=> D-Ribose 5-phosphate + D-Xylulose 5-phosphate (R01641, EC 2.2.1.1). Catalysed by transketolase: tkt (M0696_09675).
Step 7: Sedoheptulose 7-phosphate + D-Glyceraldehyde 3-phosphate <=> D-Erythrose 4-phosphate + D-Fructose 6-phosphate (R08575, EC 2.2.1.2). Catalysed by transaldolase: fsa (M0696_18870).
Step 8: D-Erythrose 4-phosphate + D-Xylulose 5-phosphate <=> D-Fructose 6-phosphate + D-Glyceraldehyde 3-phosphate. D-Fructose 6-phosphate + D-Glyceraldehyde 3-phosphate <=> D-Erythrose 4-phosphate + D-Xylulose 5-phosphate (R01067, EC 2.2.1.1). Catalysed by transketolase: tkt.
Step 9: D-Fructose 6-phosphate <=> alpha-D-Glucose 6-phosphate. alpha-D-Glucose 6-phosphate <=> D-Fructose 6-phosphate (R13199, EC 5.3.1.9). Catalysed by glucose-6-phosphate isomerase: M0696_15785.
Step 10: alpha-D-Glucose 6-phosphate <=> beta-D-Glucose 6-phosphate (R02739, EC 5.3.1.9). Catalysed by glucose-6-phosphate isomerase: M0696_15785.

Citrate cycle (TCA cycle, Krebs cycle) (module M00009, complete in this genome):
Step 1: Acetyl-CoA + Oxaloacetate <=> Citrate. Citrate + CoA <=> Acetyl-CoA + H2O + Oxaloacetate (R00351, EC 2.3.3.1, 2.3.3.5). Catalysed by citrate synthase: citA (M0696_05330), mmgD (M0696_11970), citZ (M0696_14595).
Step 2: Citrate <=> Isocitrate. Citrate <=> cis-Aconitate + H2O (R01325, EC 4.2.1.3). Catalysed by aconitate hydratase: acnA (M0696_09730). Then: Isocitrate <=> cis-Aconitate + H2O (R01900, EC 4.2.1.3). Catalysed by aconitate hydratase: acnA. Alternatively: Citrate <=> Isocitrate (R01324, EC 4.2.1.3). Catalysed by aconitate hydratase: acnA.
Step 3: Isocitrate <=> 2-Oxoglutarate. Isocitrate + NADP+ <=> Oxalosuccinate + NADPH + H+ (R01899, EC 1.1.1.42). Catalysed by isocitrate dehydrogenase: icd (M0696_14590). Then: Oxalosuccinate <=> 2-Oxoglutarate + CO2 (R00268, EC 1.1.1.42). Catalysed by isocitrate dehydrogenase: icd. Alternatively: Isocitrate + NADP+ <=> 2-Oxoglutarate + CO2 + NADPH + H+ (R00267, EC 1.1.1.42). Catalysed by isocitrate dehydrogenase: icd.
Step 4: 2-Oxoglutarate + Enzyme N6-(lipoyl)lysine => [Dihydrolipoyllysine-residue succinyltransferase] S-succinyldihydrolipoyllysine. 2-Oxoglutarate + Thiamin diphosphate <=> 3-Carboxy-1-hydroxypropyl-ThPP + CO2 (R00621, EC 1.2.4.2). Catalysed by 2-oxoglutarate dehydrogenase E1 component: sucA (M0696_10415). Then: 3-Carboxy-1-hydroxypropyl-ThPP + Enzyme N6-(lipoyl)lysine <=> [Dihydrolipoyllysine-residue succinyltransferase] S-succinyldihydrolipoyllysine + Thiamin diphosphate (R03316, EC 1.2.4.2). Catalysed by 2-oxoglutarate dehydrogenase E1 component: sucA. Alternatively: 2-Oxoglutarate + Enzyme N6-(lipoyl)lysine <=> [Dihydrolipoyllysine-residue succinyltransferase] S-succinyldihydrolipoyllysine + CO2 (R01700, EC 1.2.4.2). Catalysed by 2-oxoglutarate dehydrogenase E1 component: sucA.
Step 5: [Dihydrolipoyllysine-residue succinyltransferase] S-succinyldihydrolipoyllysine => Succinyl-CoA + Enzyme N6-(dihydrolipoyl)lysine. Succinyl-CoA + Enzyme N6-(dihydrolipoyl)lysine <=> CoA + [Dihydrolipoyllysine-residue succinyltransferase] S-succinyldihydrolipoyllysine (R02570, EC 2.3.1.61). Catalysed by 2-oxoglutarate dehydrogenase E2 component (dihydrolipoamide succinyltransferase): odhB (M0696_10410).
Step 6: Enzyme N6-(dihydrolipoyl)lysine <=> Enzyme N6-(lipoyl)lysine. Enzyme N6-(dihydrolipoyl)lysine + NAD+ <=> Enzyme N6-(lipoyl)lysine + NADH + H+ (R07618, EC 1.8.1.4). Catalysed by dihydrolipoyl dehydrogenase: acoL (M0696_04570), lpdA (M0696_07975), lpdA (M0696_11930).
Step 7: Succinyl-CoA <=> Succinate. ATP + Succinate + CoA <=> ADP + Orthophosphate + Succinyl-CoA (R00405, EC 6.2.1.5). Catalysed by succinyl-CoA synthetase alpha subunit: sucD (M0696_08730); succinyl-CoA synthetase beta subunit: sucC (M0696_08725).
Step 8: Succinate <=> Fumarate. Quinone + Succinate <=> Hydroquinone + Fumarate (R02164, EC 1.3.5.1). Catalysed by succinate dehydrogenase flavoprotein subunit: sdhA (M0696_14245); succinate dehydrogenase iron-sulfur subunit: sdhB (M0696_14240); succinate dehydrogenase cytochrome b subunit: sdhC (M0696_14250).
Step 9: Fumarate <=> (S)-Malate. (S)-Malate <=> Fumarate + H2O (R01082, EC 4.2.1.2). Catalysed by fumarate hydratase, class II: fumC (M0696_16645).
Step 10: (S)-Malate <=> Oxaloacetate. (S)-Malate + NAD+ <=> Oxaloacetate + NADH + H+ (R00342, EC 1.1.1.37). Catalysed by malate dehydrogenase: mdh (M0696_14585).

Valine/isoleucine biosynthesis, pyruvate => valine / 2-oxobutanoate => isoleucine (module M00019, complete in this genome):
Step 1: Pyruvate <=> (S)-2-Acetolactate. (S)-2-Acetolactate + CO2 <=> 2 Pyruvate (R00226, EC 2.2.1.6). Catalysed by acetolactate synthase I/II/III large subunit: ilvB (M0696_14145), alsS (M0696_18265); acetolactate synthase I/III small subunit: ilvN (M0696_14140).
Step 2: (S)-2-Acetolactate <=> 3-Hydroxy-3-methyl-2-oxobutanoic acid (R05071, EC 1.1.1.86). Catalysed by ketol-acid reductoisomerase: ilvC (M0696_14135).
Step 3: 3-Hydroxy-3-methyl-2-oxobutanoic acid => (R)-2,3-Dihydroxy-3-methylbutanoate. (R)-2,3-Dihydroxy-3-methylbutanoate + NADP+ <=> 3-Hydroxy-3-methyl-2-oxobutanoic acid + NADPH + H+ (R04440, EC 1.1.1.86). Catalysed by ketol-acid reductoisomerase: ilvC.
* Alternative to steps 2-3: (S)-2-Acetolactate => (R)-2,3-Dihydroxy-3-methylbutanoate. (R)-2,3-Dihydroxy-3-methylbutanoate + NADP+ <=> (S)-2-Acetolactate + NADPH + H+ (R04439, EC 1.1.1.86). Catalysed by ketol-acid reductoisomerase: ilvC.
Step 4: (R)-2,3-Dihydroxy-3-methylbutanoate <=> 3-Methyl-2-oxobutanoic acid. (R)-2,3-Dihydroxy-3-methylbutanoate <=> 3-Methyl-2-oxobutanoic acid + H2O (R04441, EC 4.2.1.9). Catalysed by dihydroxy-acid dehydratase: ilvD (M0696_10765).
Step 5: 3-Methyl-2-oxobutanoic acid <=> L-Valine. L-Valine + 2-Oxoglutarate <=> 3-Methyl-2-oxobutanoic acid + L-Glutamate (R01214, EC 2.6.1.42). Catalysed by branched-chain amino acid aminotransferase: M0696_01415, M0696_19580.
Step 6: New starting compound: 2-Oxobutanoate <=> (S)-2-Aceto-2-hydroxybutanoate. Pyruvate + 2-Oxobutanoate <=> (S)-2-Aceto-2-hydroxybutanoate + CO2 (R08648, EC 2.2.1.6). Catalysed by acetolactate synthase I/II/III large subunit: ilvB, alsS; acetolactate synthase I/III small subunit: ilvN.
Step 7: (S)-2-Aceto-2-hydroxybutanoate <=> (R)-3-Hydroxy-3-methyl-2-oxopentanoate (R05069, EC 1.1.1.86). Catalysed by ketol-acid reductoisomerase: ilvC.
Step 8: (R)-3-Hydroxy-3-methyl-2-oxopentanoate => (R)-2,3-Dihydroxy-3-methylpentanoate. (R)-2,3-Dihydroxy-3-methylpentanoate + NADP+ <=> (R)-3-Hydroxy-3-methyl-2-oxopentanoate + NADPH + H+ (R05068, EC 1.1.1.86). Catalysed by ketol-acid reductoisomerase: ilvC.
Step 9: (R)-2,3-Dihydroxy-3-methylpentanoate <=> (S)-3-Methyl-2-oxopentanoic acid. (R)-2,3-Dihydroxy-3-methylpentanoate <=> (S)-3-Methyl-2-oxopentanoic acid + H2O (R05070, EC 4.2.1.9). Catalysed by dihydroxy-acid dehydratase: ilvD.
Step 10: (S)-3-Methyl-2-oxopentanoic acid <=> L-Isoleucine. L-Isoleucine + 2-Oxoglutarate <=> (S)-3-Methyl-2-oxopentanoic acid + L-Glutamate (R02199, EC 2.6.1.42). Catalysed by branched-chain amino acid aminotransferase: M0696_01415, M0696_19580.

Glycolysis (Embden-Meyerhof pathway), glucose => pyruvate (module M00001, complete in this genome):
Step 1: alpha-D-Glucose <=> alpha-D-Glucose 6-phosphate. ATP + alpha-D-Glucose <=> ADP + alpha-D-Glucose 6-phosphate (R01786, EC 2.7.1.2). Catalysed by glucokinase: glcK (M0696_12335).
Step 2: alpha-D-Glucose 6-phosphate <=> D-Fructose 6-phosphate. Reaction R13199 (M0696_15785), as in step 9 of module M00004.
